tRNA methylation (yeast) in Phytophthora infestans
Subsystem of phaeogem Phytophthora infestans, a genome-scale metabolic model of Phytophthora infestans. It holds 14 reactions and 25 genes.

reaction | equation | compartment | EC | gene rule | PMID
RXN-11856: S-adenosyl-L-methionine:tRNA (cytosine34-C5)-methyltransferase | S-adenosyl-L-methionine + a cytosine34 in tRNA precursor → S-adenosyl-L-homocysteine + a 5 methylcytosine34 in tRNA precursor + H+ | cytosol | - | (PITG_03292T0) or (PITG_00448T0) or (PITG_09576T0 and PITG_09635T0) or (PITG_02560T0) or (PITG_17298T0 and PITG_17253T0) or (PITG_07171T0 and PITG_04935T0) | -
RXN-11857: S-adenosyl-L-methionine:tRNA (cytosine-C5)-methyltransferase | S-adenosyl-L-methionine + a cytosine40 in tRNA precursor → S-adenosyl-L-homocysteine + a 5 methylcytosine40 in tRNA precursor + H+ | cytosol | - | (PITG_09576T0 and PITG_09635T0) or (PITG_03292T0) or (PITG_00448T0) or (PITG_17298T0 and PITG_17253T0) or (PITG_02560T0) or (PITG_07171T0 and PITG_04935T0) | -
RXN-11858: S-adenosyl-L-methionine:tRNA (cytosine-C5)-methyltransferase | S-adenosyl-L-methionine + a cytosine48 in tRNA → S-adenosyl-L-homocysteine + a 5-methylcytosine48 in tRNA + H+ | cytosol | - | (PITG_00448T0) or (PITG_09576T0 and PITG_09635T0) or (PITG_03292T0) or (PITG_02560T0) or (PITG_17298T0 and PITG_17253T0) or (PITG_07171T0 and PITG_04935T0) | -
RXN-11859: S-adenosyl-L-methionine:tRNA (cytosine-C5)-methyltransferase | S-adenosyl-L-methionine + a cytosine49 in tRNA → H+ + S-adenosyl-L-homocysteine + a 5-methylcytosine49 in tRNA | cytosol | - | (PITG_02560T0) or (PITG_00448T0) or (PITG_07171T0 and PITG_04935T0) or (PITG_17298T0 and PITG_17253T0) or (PITG_03292T0) or (PITG_09576T0 and PITG_09635T0) | -
RXN-11868: S-adenosyl-L-methionine:tRNA (cytidine32/guanosine34-2'-O)-methyltransferase | S-adenosyl-L-methionine + a guanosine34 in tRNA → a 2'-O-methylguanosine34 in tRNA + S-adenosyl-L-homocysteine + H+ | cytosol | - | (PITG_16337T0 and PITG_06848T0) or (PITG_16337T0) | -
RXN-12374: N(2),N(2)-dimethylguanosine tRNA methyltransferase | S-adenosyl-L-methionine + a guanine10 in tRNA → an N2-methylguanine10 in tRNA + S-adenosyl-L-homocysteine + H+ | cytosol | - | PITG_16940T0 | -
RXN-12375: S-adenosyl-L-methionine:tRNA (guanine26-N2)-dimethyltransferase | S-adenosyl-L-methionine + a guanine26 in tRNA → an N2-methylguanine26 in tRNA + S-adenosyl-L-homocysteine + H+ | cytosol | - | (PITG_10166T0) or (PITG_14156T0) | -
RXN-12376: S-adenosyl-L-methionine:tRNA (guanine26-N2)-dimethyltransferase | an N2-methylguanine26 in tRNA + S-adenosyl-L-methionine → S-adenosyl-L-homocysteine + an N2dimethylguanine26 in tRNA + H+ | cytosol | - | (PITG_10166T0) or (PITG_14156T0) | -
RXN-12461: ABH8 | S-adenosyl-L-methionine + a carboxymethyluridine34 in tRNA → a 5-(2-methoxy-2-oxoethyl)uridine34 in tRNA + S-adenosyl-L-homocysteine | cytosol | - | (PITG_02033T0) or (PITG_03063T0) or (PITG_02035T0) | -
RXN-12466: Gcd10p-Gcd14p | S-adenosyl-L-methionine + an adenine58 in tRNA → S-adenosyl-L-homocysteine + an N1-methyladenine58 in tRNA + H+ | cytosol | - | (PITG_15630T0) or (PITG_14914T0) or (PITG_09488T0) or (PITG_05250T0) | -
RXN-12477: S-adenosyl-L-methionine:tRNAPro/His/Gly(GCC) (cytidine/adenosine4-2'-O)-methyltransferase | S-adenosyl-L-methionine + a cytidine4 in tRNAPro → S-adenosyl-L-homocysteine + a 2'-O-methylcytidine4 in tRNAPro + H+ | cytosol | - | (PITG_00542T0) or (PITG_04858T0) | -
RXN-12478: S-adenosyl-L-methionine:tRNAPro/His/Gly(GCC) (cytidine/adenosine4-2'-O)-methyltransferase | S-adenosyl-L-methionine + a cytidine4 in tRNAGly → S-adenosyl-L-homocysteine + a 2'-O-methylcytidine4 in tRNAGly (GCC) + H+ | cytosol | - | (PITG_00542T0) or (PITG_04858T0) | -
RXN-12479: S-adenosyl-L-methionine:tRNAPro/His/Gly(GCC) (cytidine/adenosine4-2'-O)-methyltransferase | S-adenosyl-L-methionine + an adenosine4 in tRNAHis → S-adenosyl-L-homocysteine + a 2'-O-methyladenosine4 in tRNAHis + H+ | cytosol | - | (PITG_00542T0) or (PITG_04858T0) | -
RXN-14517 | S-adenosyl-L-methionine + guanine37 in tRNAPhe → an N1-methylguanine37 in tRNAPhe + S-adenosyl-L-homocysteine + H+ | cytosol | - | (PITG_12867T0) or (PITG_05326T0) | -

Genes: PITG_03292T0, PITG_00448T0, PITG_09576T0, PITG_09635T0, PITG_02560T0, PITG_17298T0, PITG_17253T0, PITG_07171T0, PITG_04935T0, PITG_16337T0, PITG_06848T0, PITG_16940T0, PITG_10166T0, PITG_14156T0, PITG_02033T0, PITG_03063T0, PITG_02035T0, PITG_15630T0, PITG_14914T0, PITG_09488T0, PITG_05250T0, PITG_00542T0, PITG_04858T0, PITG_12867T0, PITG_05326T0